F_prausnitzii_A2165 (cumbof/muODE): BAI-PWY
Organism: an organism or community that the file does not name
6 reactions and 2 genes.

- NAD + 3-dehydrocholoyl-CoA -> H+ + NADH + 3-dehydro-delta4-choloyl-CoA in the cytosol. BAI3OXO-OXRED-RXN (EC 1.3.1.115), encoded by CP022479_1_661.
- H+ + NADH + 12alpha-Hydroxy-3-oxochola-4,6-dienoate -> NAD + 12-alpha-hydroxy-3 oxochol-4-enoate in the cytosol. 3-dehydro-bile acid Δ4,6-reductase (EC 1.3.1.116), encoded by CP022479_1_661.
- H+ + NADH + 12-alpha-hydroxy-3 oxochol-4-enoate -> NAD + (5beta,12alpha)-12-hydroxy-3-oxocholan-24-oate in the cytosol. rxn43871_c0 (EC 1.3.1.114), encoded by CP022479_1_1910.
- NAD + 3-dehydrochenodeoxycholoyl-CoA <-> H+ + NADH + 7alpha-hydroxy-3-oxochol-4-en-24-oyl-CoA in the cytosol. 3-oxocholoyl-CoA 4-desaturase (EC 1.3.1.115), encoded by CP022479_1_661.
- H+ + NADH + 3-oxochol-4,6-dienoate-c0 -> NAD + 3-oxochol-4-en-24-oate-c0 in the cytosol. 3-dehydro-bile acid Δ4,6-reductase (EC 1.3.1.116), encoded by CP022479_1_661.
- H+ + NADH + 3-oxochol-4-en-24-oate-c0 -> NAD + 3-Oxo-5beta-cholanate in the cytosol. 3-dehydro-bile acid Δ4,6-reductase (EC 1.3.1.114), encoded by CP022479_1_1910.